One subsystem of AGORA2 Escherichia coli KTE9, a genome-scale metabolic model of Escherichia coli KTE9, version 2.01: 209 reactions and 73 genes (part 1 of 2).

- 2-Acyl-1-(1-Alkenyl)-Sn-Glycero-3-Phosphate + Water ⇌ 1-Alkenyl-2-acylglycerol + 2 proton + hydrogenphosphate in the cytosol. 2-Acyl-1-(1-alkenyl)-sn-glycero-3-phosphate hydrolase, encoded by WP_001309561.1.
- 1-Alkenyl-2-acylglycerol + CDPcholine ⇌ Choline plasmalogen + CMP + proton in the cytosol. CDPcholine:1-alkenyl-2-acylglycerol cholinephosphotransferase, encoded by WP_001578550.1.
- 1-alkyl-sn-glycerol 3-phosphate(1-) + Acetyl-CoA + proton ⇌ 2-Acetyl-1-alkyl-sn-glycero-3-phosphate + Coenzyme A in the cytosol. Acetyl-CoA:1-alkyl-sn-glycero-3-phosphate 2-O-acetyltransferase, encoded by WCK_RS10470 or WP_001551209.1.
- 14-methyl-hexa-decanoyl-ACP + Coenzyme A ⇌ acyl carrier protein + fa12coa,Anteiso-C17:0 CoA Anteisoheptadecanoyl-CoA in the cytosol. 14-methyl-hexa-decanoyl-ACP[acyl-carrier-protein] transferase (EC 2.3.1.180), encoded by WCK_RS14025.
- 2-methylbutanoyl-CoA(4-) + acyl carrier protein ⇌ 2-methylbutanoyl-ACP,2-methylbutyryl-ACP + Coenzyme A in the cytosol. 2-methylbutanoyl-CoA[acyl-carrier-protein] transferase (EC 2.3.1.180), encoded by WCK_RS14025.
- 12-methyl-tetra-decanoyl-ACP + Coenzyme A ⇌ acyl carrier protein + fa4coa,Anteiso-C15:0 CoA Anteisopentadecanoyl-CoA in the cytosol. 12-methyl-tetra-decanoyl-ACP[acyl-carrier-protein] transferase (EC 2.3.1.180), encoded by WCK_RS14025.
- acyl carrier protein + isobutyryl-CoA(4-) ⇌ 2-methylpropionyl-ACP,isobutyryl-ACP + Coenzyme A in the cytosol. 2-methylpropionyl-CoA[acyl-carrier-protein] transferase (EC 2.3.1.180), encoded by WCK_RS14025.
- 14-methyl-pentadecanoyl-ACP + Coenzyme A ⇌ acyl carrier protein + fa6coa,Iso-C16:0 CoA Isohexadecanoyl-CoA in the cytosol. 14-methyl-pentadecanoyl-ACP[acyl-carrier-protein] transferase (EC 2.3.1.180), encoded by WCK_RS14025.
- 15-methyl-hexa-decanoyl-ACP + Coenzyme A ⇌ acyl carrier protein + fa11coa, Iso-C17:0 CoA Isoheptadecanoyl-CoA in the cytosol. 15-methyl-hexa-decanoyl-ACP[acyl-carrier-protein] transferase (EC 2.3.1.180), encoded by WCK_RS14025.
- 13-methyl-tetra-decanoyl-ACP + Coenzyme A ⇌ acyl carrier protein + fa3coa,Iso-C15:0 CoA Isopentadecanoyl-CoA in the cytosol. 13-methyl-tetra-decanoyl-ACP[acyl-carrier-protein] transferase (EC 2.3.1.180), encoded by WCK_RS14025.
- 12-methyl-tridecanoyl-ACP + Coenzyme A ⇌ acyl carrier protein + fa1coa,Iso-C14:0 CoA Isotetradecanoyl-CoA in the cytosol. 12-methyl-tridecanoyl-ACP[acyl-carrier-protein] transferase (EC 2.3.1.180), encoded by WCK_RS14025.
- acyl carrier protein + Isovaleryl-CoA ⇌ 3-methylbutanoyl-ACP,isovaleryl-ACP + Coenzyme A in the cytosol. 3-methylbutanoyl-CoA[acyl-carrier-protein] transferase (EC 2.3.1.180), encoded by WCK_RS14025.
- Coenzyme A + Palmitoyl-ACP (n-C16:0ACP) ⇌ acyl carrier protein + Palmitoyl-CoA (n-C16:0CoA) in the cytosol. hexadecanoyl-ACP[acyl-carrier-protein] transferase (EC 2.3.1.180), encoded by WCK_RS14025.
- Coenzyme A + Octadecanoyl-ACP (n-C18:0ACP) ⇌ acyl carrier protein + Stearoyl-CoA (n-C18:0CoA) in the cytosol. stearyl-ACP[acyl-carrier-protein] transferase (EC 2.3.1.180), encoded by WCK_RS14025.
- Coenzyme A + Myristoyl-ACP (n-C14:0ACP) ⇌ acyl carrier protein + Tetradecanoyl-CoA (n-C14:0CoA) in the cytosol. tetradecanoyl-ACP[acyl-carrier-protein] transferase (EC 2.3.1.180), encoded by WCK_RS14025.
- 1-tetradecanoyl-sn-glycerol 3-phosphate + Tetradecanoyl-CoA (n-C14:0CoA) → Coenzyme A + 1,2-ditetradecanoyl-sn-glycerol 3-phosphate in the cytosol. myristoyl-1-acylglycerol-3-phosphate O-acyltransferase (EC 2.3.1.51), encoded by WP_000965712.1 or WCK_RS03990.
- CTP + proton + 1,2-ditetradecanoyl-sn-glycerol 3-phosphate → CDP-1,2-ditetradecanoylglycerol + Diphosphate in the cytosol. CDP-diacylglycerol synthetase (n-C14:0) (EC 2.7.7.41), encoded by WP_000922446.1 or WCK_RS18585 or WCK_RS12370.
- CDP-1,2-ditetradecanoylglycerol + Water → CMP + 2 proton + 1,2-ditetradecanoyl-sn-glycerol 3-phosphate in the cytosol. CDP-Diacylglycerol pyrophostatase (n-C14:0) (EC 3.6.1.26), encoded by WP_000708998.1 or WCK_RS21780.
- CDP-1,2-ditetradecanoylglycerol + Glycerol 3-phosphate → CMP + proton + Phosphatidylglycerophosphate (ditetradecanoyl, n-C14:0) in the cytosol. Phosphatidylglycerol synthase (n-C14:0) (EC 2.7.8.5), encoded by WP_001160187.1 or WCK_RS09650 or WCK_RS12375.
- Water + Phosphatidylglycerophosphate (ditetradecanoyl, n-C14:0) → Phosphatidylglycerol (ditetradecanoyl, n-C14:0) + hydrogenphosphate in the cytosol. phosphatidylglycerol phosphate phosphatase (n-C14:0) (EC 3.1.3.27), encoded by (WP_000154043.1 or WCK_RS17405) or (WP_001256551.1 or WCK_RS13185).
- 2 Phosphatidylglycerol (ditetradecanoyl, n-C14:0) ⇌ cardiolipin (tetratetradecanoyl, n-C14:0) + Glycerol in the cytosol. myristoyl-cardiolipin synthase (EC 2.7.8.-), encoded by WCK_RS13345 or WCK_RS15435.
- 2 Phosphatidylglycerol (dihexadecanoyl, n-C16:0) ⇌ cardiolipin (tetrahexadecanoyl, n-C16:0) + Glycerol in the cytosol. palmitoyl-cardiolipin synthase (EC 2.7.8.-), encoded by WCK_RS13345 or WCK_RS15435.
- 2 Phosphatidylglycerol (dioctadecanoyl, n-C18:0) ⇌ cardiolipin (tetraoctadecanoyl, n-C18:0) + Glycerol in the cytosol. stearoyl-cardiolipin synthase (EC 2.7.8.-), encoded by WCK_RS15435 or WCK_RS13345.
- 2 Phosphatidylglycerol (12-methyl-tetradecanoyl, anteiso-C15) ⇌ cardiolipin (12-methyl-tetradecanoyl, anteiso-C15) + Glycerol in the cytosol. anteisopentadecanoyl-cardiolipin synthase (EC 2.7.8.-), encoded by WCK_RS15435 or WCK_RS13345.
- 2 Phosphatidylglycerol (14-methyl-hexadecanoyl, anteiso-C17) ⇌ cardiolipin (14-methyl-hexadecanoyl, anteiso-C17) + Glycerol in the cytosol. anteisoheptadecanoyl-cardiolipin synthase (EC 2.7.8.-), encoded by WCK_RS15435 or WCK_RS13345.
- 2 Phosphatidylglycerol (12-methyltridecanoyl, iso-C14) ⇌ cardiolipin (12-methyl-tridecanoyl, iso-C14) + Glycerol in the cytosol. isotetradecanoyl-cardiolipin synthase (EC 2.7.8.-), encoded by WCK_RS13345 or WCK_RS15435.
- 2 Phosphatidylglycerol (13-methyltetradecanoyl, iso-C15) ⇌ cardiolipin (13-methyl-tetradecanoyl, iso-C15) + Glycerol in the cytosol. isopentadecanoyl-cardiolipin synthase (EC 2.7.8.-), encoded by WCK_RS13345 or WCK_RS15435.
- 2 Phosphatidylglycerol (14-methylpentadecanoyl, iso-C16) ⇌ cardiolipin (14-methyl-pentadecanoyl, iso-C16) + Glycerol in the cytosol. isohexadecanoyl-cardiolipin synthase (EC 2.7.8.-), encoded by WCK_RS13345 or WCK_RS15435.
- 2 Phosphatidylglycerol (15-methyl-hexadecanoyl, iso-C17) ⇌ cardiolipin (15-methyl-hexadecanoyl, iso-C17) + Glycerol in the cytosol. isoheptadecanoyl-cardiolipin synthase (EC 2.7.8.-), encoded by WCK_RS13345 or WCK_RS15435.
- Glycerol + Nicotinamide adenine dinucleotide → glycerone + proton + Nicotinamide adenine dinucleotide - reduced in the cytosol. Glycerol dehydrogenase (EC 1.1.1.6), encoded by (WP_000373992.1 or WCK_RS16295 or WCK_RS21620) or (WCK_RS16295 or WP_000373992.1 or WCK_RS21620).
- ATP + Glycerol → ADP + Glycerol 3-phosphate + proton in the cytosol. Glycerol Kinase (EC 2.7.1.30), encoded by WCK_RS21730 or WP_000136788.1.
- Dodecanoyl-ACP (n-C12:0ACP) + Glycerol 3-phosphate → 1-acyl-sn-glycerol 3-phosphate(2-) + acyl carrier protein in the cytosol. glycerol-3-phosphate acyltransferase (C12:0) (EC 2.3.1.15), encoded by (WP_001579014.1 or WCK_RS21130) or (WCK_RS14035 and WCK_RS03765).
- 1-acyl-sn-glycerol 3-phosphate(2-) + Dodecanoyl-ACP (n-C12:0ACP) → acyl carrier protein + 1,2-didodecanoyl-sn-glycerol 3-phosphate in the cytosol. 1-tetradecanoyl-sn-glycerol 3-phosphate O-acyltransferase (n-C12:0) (EC 2.3.1.51), encoded by WP_000965712.1 or WCK_RS03990.
- CTP + proton + 1,2-didodecanoyl-sn-glycerol 3-phosphate → CDP-1,2-didodecanoylglycerol + Diphosphate in the cytosol. CDP-diacylglycerol synthetase (n-C12:0) (EC 2.7.7.41), encoded by WCK_RS12370 or WCK_RS18585 or WP_000922446.1.
- CDP-1,2-didodecanoylglycerol + Water → CMP + 2 proton + 1,2-didodecanoyl-sn-glycerol 3-phosphate in the cytosol. CDP-Diacylglycerol pyrophostatase (n-C12:0) (EC 3.6.1.26), encoded by WP_000708998.1 or WCK_RS21780.
- CDP-1,2-didodecanoylglycerol + Glycerol 3-phosphate → CMP + proton + Phosphatidylglycerophosphate (didodecanoyl, n-C12:0) in the cytosol. Phosphatidylglycerol synthase (n-C12:0) (EC 2.7.8.5), encoded by WCK_RS09650 or WCK_RS12375 or WP_001160187.1.
- Water + Phosphatidylglycerophosphate (didodecanoyl, n-C12:0) → Phosphatidylglycerol (didodecanoyl, n-C12:0) + hydrogenphosphate in the cytosol. phosphatidylglycerol phosphate phosphatase (n-C14:0) (EC 3.1.3.27), encoded by (WP_000154043.1 or WCK_RS17405) or (WP_001256551.1 or WCK_RS13185).
- CDP-1,2-didodecanoylglycerol + L-serine → CMP + proton + phosphatidylserine (didodecanoyl, n-C12:0) in the cytosol. Phosphatidylserine syntase (n-C12:0) (EC 2.7.8.8), encoded by WCK_RS06115.
- proton + phosphatidylserine (didodecanoyl, n-C12:0) → Carbon dioxide + phosphatidylethanolamine (didodecanoyl, n-C12:0) in the cytosol. Phosphatidylserine decarboxylase (n-C12:0) (EC 4.1.1.65), encoded by WCK_RS20530.
- 1-acyl-sn-glycerol 3-phosphate(2-) + Water → laurate + Glycerol 3-phosphate + proton in the cytosol. Lysophospholipase L1 (2-acylglycerophosphotidate, n-C12:0) (EC 3.1.1.5), encoded by WP_000487654.1 or WCK_RS22255.
- Glycerol 3-phosphate + Myristoyl-ACP (n-C14:0ACP) → 1-tetradecanoyl-sn-glycerol 3-phosphate + acyl carrier protein in the cytosol. glycerol-3-phosphate acyltransferase (C14:0) (EC 2.3.1.15), encoded by (WP_001579014.1 or WCK_RS21130) or (WCK_RS03765 and WCK_RS14035).
- 1-tetradecanoyl-sn-glycerol 3-phosphate + Myristoyl-ACP (n-C14:0ACP) → acyl carrier protein + 1,2-ditetradecanoyl-sn-glycerol 3-phosphate in the cytosol. 1-tetradecanoyl-sn-glycerol 3-phosphate O-acyltransferase (n-C14:0) (EC 2.3.1.51), encoded by WP_000965712.1 or WCK_RS03990.
- 1-tetradecanoyl-sn-glycerol 3-phosphate + Water → Glycerol 3-phosphate + proton + tetradecanoate (n-C14:0) in the cytosol. Lysophospholipase L1 (2-acylglycerophosphotidate, n-C14:0) (EC 3.1.1.5), encoded by WCK_RS22255 or WP_000487654.1.
- Glycerol 3-phosphate + cis-tetradec-7-enoyl-[acyl-carrier protein] (n-C14:1) → 1-tetradec-7-enoyl-sn-glycerol 3-phosphate + acyl carrier protein in the cytosol. glycerol-3-phosphate acyltransferase (C14:1) (EC 2.3.1.15), encoded by (WP_001579014.1 or WCK_RS21130) or (WCK_RS14035 and WCK_RS03765).
- 1-tetradec-7-enoyl-sn-glycerol 3-phosphate + cis-tetradec-7-enoyl-[acyl-carrier protein] (n-C14:1) → acyl carrier protein + 1,2-ditetradec-7-enoyl-sn-glycerol 3-phosphate in the cytosol. 1-tetradec-7-enoyl-sn-glycerol 3-phosphate O-acyltransferase (n-C14:1) (EC 2.3.1.51), encoded by WCK_RS03990 or WP_000965712.1.
- CTP + proton + 1,2-ditetradec-7-enoyl-sn-glycerol 3-phosphate → CDP-1,2-ditetradec-7-enoylglycerol + Diphosphate in the cytosol. CDP-diacylglycerol synthetase (n-C14:1) (EC 2.7.7.41), encoded by WCK_RS12370 or WP_000922446.1 or WCK_RS18585.
- CDP-1,2-ditetradec-7-enoylglycerol + Water → CMP + 2 proton + 1,2-ditetradec-7-enoyl-sn-glycerol 3-phosphate in the cytosol. CDP-Diacylglycerol pyrophostatase (n-C14:1) (EC 3.6.1.26), encoded by WP_000708998.1 or WCK_RS21780.
- CDP-1,2-ditetradec-7-enoylglycerol + Glycerol 3-phosphate → CMP + proton + Phosphatidylglycerophosphate (ditetradec-7-enoyl, n-C14:1) in the cytosol. Phosphatidylglycerol synthase (n-C14:1) (EC 2.7.8.5), encoded by WP_001160187.1 or WCK_RS09650 or WCK_RS12375.
- Water + Phosphatidylglycerophosphate (ditetradec-7-enoyl, n-C14:1) → Phosphatidylglycerol (ditetradec-7-enoyl, n-C14:1) + hydrogenphosphate in the cytosol. phosphatidylglycerol phosphate phosphatase (n-C14:1) (EC 3.1.3.27), encoded by (WCK_RS17405 or WP_000154043.1) or (WP_001256551.1 or WCK_RS13185).
- CDP-1,2-ditetradec-7-enoylglycerol + L-serine → CMP + proton + phosphatidylserine (ditetradec-7-enoyl, n-C14:1) in the cytosol. Phosphatidylserine syntase (n-C14:1) (EC 2.7.8.8), encoded by WCK_RS06115.
- proton + phosphatidylserine (ditetradec-7-enoyl, n-C14:1) → Carbon dioxide + phosphatidylethanolamine (ditetradec-7-enoyl, n-C14:1) in the cytosol. Phosphatidylserine decarboxylase (n-C14:1) (EC 4.1.1.65), encoded by WCK_RS20530.
- 1-tetradec-7-enoyl-sn-glycerol 3-phosphate + Water → Glycerol 3-phosphate + proton + tetradecenoate (n-C14:1) in the cytosol. Lysophospholipase L1 (2-acylglycerophosphotidate, n-C14:1) (EC 3.1.1.5), encoded by WP_000487654.1 or WCK_RS22255.
- Glycerol 3-phosphate + Palmitoyl-ACP (n-C16:0ACP) → 1-hexadecanoyl-sn-glycerol 3-phosphate + acyl carrier protein in the cytosol. glycerol-3-phosphate acyltransferase (C16:0) (EC 2.3.1.15), encoded by (WP_001579014.1 or WCK_RS21130) or (WCK_RS03765 and WCK_RS14035).
- 1-hexadecanoyl-sn-glycerol 3-phosphate + Palmitoyl-CoA (n-C16:0CoA) → Coenzyme A + 1,2-dihexadecanoyl-sn-glycerol 3-phosphate in the cytosol. palmitoyl-1-acylglycerol-3-phosphate O-acyltransferase (EC 2.3.1.51), encoded by WP_000965712.1 or WCK_RS03990.
- CTP + proton + 1,2-dihexadecanoyl-sn-glycerol 3-phosphate → CDP-1,2-dihexadecanoylglycerol + Diphosphate in the cytosol. CDP-diacylglycerol synthetase (n-C16:0) (EC 2.7.7.41), encoded by WP_000922446.1 or WCK_RS18585 or WCK_RS12370.
- CDP-1,2-dihexadecanoylglycerol + Water → CMP + 2 proton + 1,2-dihexadecanoyl-sn-glycerol 3-phosphate in the cytosol. CDP-Diacylglycerol pyrophostatase (n-C16:0) (EC 3.6.1.26), encoded by WP_000708998.1 or WCK_RS21780.
- CDP-1,2-dihexadecanoylglycerol + Glycerol 3-phosphate → CMP + proton + Phosphatidylglycerophosphate (dihexadecanoyl, n-C16:0) in the cytosol. Phosphatidylglycerol synthase (n-C16:0) (EC 2.7.8.5), encoded by WP_001160187.1 or WCK_RS09650 or WCK_RS12375.
- Water + Phosphatidylglycerophosphate (dihexadecanoyl, n-C16:0) → Phosphatidylglycerol (dihexadecanoyl, n-C16:0) + hydrogenphosphate in the cytosol. phosphatidylglycerol phosphate phosphatase (n-C16:0) (EC 3.1.3.27), encoded by (WCK_RS17405 or WP_000154043.1) or (WP_001256551.1 or WCK_RS13185).
- CDP-1,2-dihexadecanoylglycerol + L-serine → CMP + proton + phosphatidylserine (dihexadecanoyl, n-C16:0) in the cytosol. Phosphatidylserine syntase (n-C16:0) (EC 2.7.8.8), encoded by WCK_RS06115.
- proton + phosphatidylserine (dihexadecanoyl, n-C16:0) → Carbon dioxide + phosphatidylethanolamine (dihexadecanoyl, n-C16:0) in the cytosol. Phosphatidylserine decarboxylase (n-C16:0) (EC 4.1.1.65), encoded by WCK_RS20530.
- 1-hexadecanoyl-sn-glycerol 3-phosphate + Palmitoyl-ACP (n-C16:0ACP) → acyl carrier protein + 1,2-dihexadecanoyl-sn-glycerol 3-phosphate in the cytosol. 1-hexadecanoyl-sn-glycerol 3-phosphate O-acyltransferase (n-C16:0) (EC 2.3.1.51), encoded by WP_000965712.1 or WCK_RS03990.
- 1-hexadecanoyl-sn-glycerol 3-phosphate + Water → Glycerol 3-phosphate + proton + Hexadecanoate (n-C16:0) in the cytosol. Lysophospholipase L1 (2-acylglycerophosphotidate, n-C16:0) (EC 3.1.1.5), encoded by WP_000487654.1 or WCK_RS22255.
- Glycerol 3-phosphate + cis-hexadec-9-enoyl-[acyl-carrier protein] (n-C16:1) → 1-hexadec-9-enoyl-sn-glycerol 3-phosphate + acyl carrier protein in the cytosol. glycerol-3-phosphate acyltransferase (C16:1) (EC 2.3.1.15), encoded by (WP_001579014.1 or WCK_RS21130) or (WCK_RS03765 and WCK_RS14035).
- 1-hexadec-9-enoyl-sn-glycerol 3-phosphate + cis-hexadec-9-enoyl-[acyl-carrier protein] (n-C16:1) → acyl carrier protein + 1,2-dihexadec-9-enoyl-sn-glycerol 3-phosphate in the cytosol. 1-hexadec-7-enoyl-sn-glycerol 3-phosphate O-acyltransferase (n-C16:1) (EC 2.3.1.51), encoded by WP_000965712.1 or WCK_RS03990.
- CTP + proton + 1,2-dihexadec-9-enoyl-sn-glycerol 3-phosphate → CDP-1,2-dihexadec-9-enoylglycerol + Diphosphate in the cytosol. CDP-diacylglycerol synthetase (n-C16:1) (EC 2.7.7.41), encoded by WCK_RS12370 or WCK_RS18585 or WP_000922446.1.
- CDP-1,2-dihexadec-9-enoylglycerol + Water → CMP + 2 proton + 1,2-dihexadec-9-enoyl-sn-glycerol 3-phosphate in the cytosol. CDP-Diacylglycerol pyrophostatase (n-C16:1) (EC 3.6.1.26), encoded by WP_000708998.1 or WCK_RS21780.
- CDP-1,2-dihexadec-9-enoylglycerol + Glycerol 3-phosphate → CMP + proton + Phosphatidylglycerophosphate (dihexadec-9-enoyl, n-C16:1) in the cytosol. Phosphatidylglycerol synthase (n-C16:1) (EC 2.7.8.5), encoded by WP_001160187.1 or WCK_RS12375 or WCK_RS09650.
- Water + Phosphatidylglycerophosphate (dihexadec-9-enoyl, n-C16:1) → Phosphatidylglycerol (dihexadec-9-enoyl, n-C16:1) + hydrogenphosphate in the cytosol. phosphatidylglycerol phosphate phosphatase (n-C16:1) (EC 3.1.3.27), encoded by (WP_000154043.1 or WCK_RS17405) or (WCK_RS13185 or WP_001256551.1).
- CDP-1,2-dihexadec-9-enoylglycerol + L-serine → CMP + proton + phosphatidylserine (dihexadec-9-enoyl, n-C16:1) in the cytosol. Phosphatidylserine syntase (n-C16:1) (EC 2.7.8.8), encoded by WCK_RS06115.
- proton + phosphatidylserine (dihexadec-9-enoyl, n-C16:1) → Carbon dioxide + phosphatidylethanolamine (dihexadec-9enoyl, n-C16:1) in the cytosol. Phosphatidylserine decarboxylase (n-C16:1) (EC 4.1.1.65), encoded by WCK_RS20530.
- 1-hexadec-9-enoyl-sn-glycerol 3-phosphate + Water → Glycerol 3-phosphate + proton + Hexadecenoate (n-C16:1) in the cytosol. Lysophospholipase L1 (2-acylglycerophosphotidate, n-C16:1) (EC 3.1.1.5), encoded by WP_000487654.1 or WCK_RS22255.
- Glycerol 3-phosphate + Octadecanoyl-ACP (n-C18:0ACP) → 1-octadecanoyl-sn-glycerol 3-phosphate + acyl carrier protein in the cytosol. glycerol-3-phosphate acyltransferase (C18:0) (EC 2.3.1.15), encoded by (WP_001579014.1 or WCK_RS21130) or (WCK_RS14035 and WCK_RS03765).
- 1-octadecanoyl-sn-glycerol 3-phosphate + Stearoyl-CoA (n-C18:0CoA) → Coenzyme A + 1,2-dioctadecanoyl-sn-glycerol 3-phosphate in the cytosol. stearoyl-1-acylglycerol-3-phosphate O-acyltransferase (EC 2.3.1.51), encoded by WCK_RS03990 or WP_000965712.1.
- CTP + proton + 1,2-dioctadecanoyl-sn-glycerol 3-phosphate → CDP-1,2-dioctadecanoylglycerol + Diphosphate in the cytosol. CDP-diacylglycerol synthetase (n-C18:0) (EC 2.7.7.41), encoded by WP_000922446.1 or WCK_RS18585 or WCK_RS12370.
- CDP-1,2-dioctadecanoylglycerol + Water → CMP + 2 proton + 1,2-dioctadecanoyl-sn-glycerol 3-phosphate in the cytosol. CDP-Diacylglycerol pyrophostatase (n-C18:0) (EC 3.6.1.26), encoded by WP_000708998.1 or WCK_RS21780.
- CDP-1,2-dioctadecanoylglycerol + Glycerol 3-phosphate → CMP + proton + Phosphatidylglycerophosphate (dioctadecanoyl, n-C18:0) in the cytosol. Phosphatidylglycerol synthase (n-C18:0) (EC 2.7.8.5), encoded by WP_001160187.1 or WCK_RS12375 or WCK_RS09650.
- Water + Phosphatidylglycerophosphate (dioctadecanoyl, n-C18:0) → Phosphatidylglycerol (dioctadecanoyl, n-C18:0) + hydrogenphosphate in the cytosol. phosphatidylglycerol phosphate phosphatase (n-C18:0) (EC 3.1.3.27), encoded by (WP_000154043.1 or WCK_RS17405) or (WCK_RS13185 or WP_001256551.1).
- CDP-1,2-dioctadecanoylglycerol + L-serine → CMP + proton + phosphatidylserine (dioctadecanoyl, n-C18:0) in the cytosol. Phosphatidylserine syntase (n-C18:0) (EC 2.7.8.8), encoded by WCK_RS06115.
- proton + phosphatidylserine (dioctadecanoyl, n-C18:0) → Carbon dioxide + phosphatidylethanolamine (dioctadecanoyl, n-C18:0) in the cytosol. Phosphatidylserine decarboxylase (n-C18:0) (EC 4.1.1.65), encoded by WCK_RS20530.
- 1-octadecanoyl-sn-glycerol 3-phosphate + Octadecanoyl-ACP (n-C18:0ACP) → acyl carrier protein + 1,2-dioctadecanoyl-sn-glycerol 3-phosphate in the cytosol. 1-octadecanoyl-sn-glycerol 3-phosphate O-acyltransferase (n-C18:0) (EC 2.3.1.51), encoded by WCK_RS03990 or WP_000965712.1.
- 1-octadecanoyl-sn-glycerol 3-phosphate + Water → Glycerol 3-phosphate + proton + octadecanoate (n-C18:0) in the cytosol. Lysophospholipase L1 (2-acylglycerophosphotidate, n-C18:0) (EC 3.1.1.5), encoded by WP_000487654.1 or WCK_RS22255.
- Glycerol 3-phosphate + cis-octadec-11-enoyl-[acyl-carrier protein] (n-C18:1) → 1-octadec-11-enoyl-sn-glycerol 3-phosphate + acyl carrier protein in the cytosol. glycerol-3-phosphate acyltransferase (C18:1) (EC 2.3.1.15), encoded by (WCK_RS21130 or WP_001579014.1) or (WCK_RS03765 and WCK_RS14035).
- 1-octadec-11-enoyl-sn-glycerol 3-phosphate + cis-octadec-11-enoyl-[acyl-carrier protein] (n-C18:1) → acyl carrier protein + 1,2-dioctadec-11-enoyl-sn-glycerol 3-phosphate in the cytosol. 1-octadec-7-enoyl-sn-glycerol 3-phosphate O-acyltransferase (n-C18:1) (EC 2.3.1.51), encoded by WCK_RS03990 or WP_000965712.1.
- CTP + proton + 1,2-dioctadec-11-enoyl-sn-glycerol 3-phosphate → CDP-1,2-dioctadec-11-enoylglycerol + Diphosphate in the cytosol. CDP-diacylglycerol synthetase (n-C18:1) (EC 2.7.7.41), encoded by WCK_RS12370 or WCK_RS18585 or WP_000922446.1.
- CDP-1,2-dioctadec-11-enoylglycerol + Water → CMP + 2 proton + 1,2-dioctadec-11-enoyl-sn-glycerol 3-phosphate in the cytosol. CDP-Diacylglycerol pyrophostatase (n-C18:1) (EC 3.6.1.26), encoded by WCK_RS21780 or WP_000708998.1.
- CDP-1,2-dioctadec-11-enoylglycerol + Glycerol 3-phosphate → CMP + proton + Phosphatidylglycerophosphate (dioctadec-11-enoyl, n-C18:1) in the cytosol. Phosphatidylglycerol synthase (n-C18:1) (EC 2.7.8.5), encoded by WP_001160187.1 or WCK_RS12375 or WCK_RS09650.
- Water + Phosphatidylglycerophosphate (dioctadec-11-enoyl, n-C18:1) → Phosphatidylglycerol (dioctadec-11-enoyl, n-C18:1) + hydrogenphosphate in the cytosol. phosphatidylglycerol phosphate phosphatase (n-C18:1) (EC 3.1.3.27), encoded by (WP_000154043.1 or WCK_RS17405) or (WCK_RS13185 or WP_001256551.1).
- CDP-1,2-dioctadec-11-enoylglycerol + L-serine → CMP + proton + phosphatidylserine (dioctadec-11-enoyl, n-C18:1) in the cytosol. Phosphatidylserine syntase (n-C18:1) (EC 2.7.8.8), encoded by WCK_RS06115.
- proton + phosphatidylserine (dioctadec-11-enoyl, n-C18:1) → Carbon dioxide + phosphatidylethanolamine (dioctadec-11-enoyl, n-C18:1) in the cytosol. Phosphatidylserine decarboxylase (n-C18:1) (EC 4.1.1.65), encoded by WCK_RS20530.
- 1-octadec-11-enoyl-sn-glycerol 3-phosphate + Water → Glycerol 3-phosphate + proton + octadecenoate (n-C18:1) in the cytosol. Lysophospholipase L1 (2-acylglycerophosphotidate, n-C18:1) (EC 3.1.1.5), encoded by WCK_RS22255 or WP_000487654.1.
- fa4coa,Anteiso-C15:0 CoA Anteisopentadecanoyl-CoA + Glycerol 3-phosphate + proton → 1-anteisopentadecanoyl-sn-glycerol 3-phosphate (12-methyl-tetradecanoyl, anteiso-C15) + Coenzyme A in the cytosol. anteisopentadecanoyl-glycerol-3-phosphate O-acyltransferase (EC 2.3.1.15), encoded by (WCK_RS21130 or WP_001579014.1) or (WCK_RS14035 and WCK_RS03765).
- 1-anteisopentadecanoyl-sn-glycerol 3-phosphate (12-methyl-tetradecanoyl, anteiso-C15) + fa4coa,Anteiso-C15:0 CoA Anteisopentadecanoyl-CoA → Coenzyme A + proton + 1,2-dianteisopentadecanoyl-sn-glycerol 3-phosphate (12-methyl-tetradecanoyl, anteiso-C15) in the cytosol. anteisopentadecanoyl-1-acylglycerol-3-phosphate O-acyltransferase (EC 2.3.1.51), encoded by WP_000965712.1 or WCK_RS03990.
- CTP + proton + 1,2-dianteisopentadecanoyl-sn-glycerol 3-phosphate (12-methyl-tetradecanoyl, anteiso-C15) → CDP-1,2-dianteisopentadecanoylglycerol (12-methyl-tetradecanoyl, anteiso-C15) + Diphosphate in the cytosol. anteisopentadecanoyl-phosphatidate cytidylyltransferase (EC 2.7.7.41), encoded by WP_000922446.1 or WCK_RS18585 or WCK_RS12370.
- CDP-1,2-dianteisopentadecanoylglycerol (12-methyl-tetradecanoyl, anteiso-C15) + Glycerol 3-phosphate → CMP + proton + Phosphatidylglycerophosphate (12-methyl-tetradecanoyl, anteiso-C15) in the cytosol. anteisopentadecanoyl-CDPdiacylglycerolsn-glycerol-3-phosphate 3-phosphatidyltransferase (EC 2.7.8.5), encoded by WCK_RS09650 or WCK_RS12375 or WP_001160187.1.
- Water + Phosphatidylglycerophosphate (12-methyl-tetradecanoyl, anteiso-C15) → Phosphatidylglycerol (12-methyl-tetradecanoyl, anteiso-C15) + hydrogenphosphate in the cytosol. anteisopentadecanoyl-Phosphatidylglycerophosphate phosphohydrolase (EC 3.1.3.27), encoded by (WCK_RS17405 or WP_000154043.1) or (WCK_RS13185 or WP_001256551.1).
- CDP-1,2-dianteisopentadecanoylglycerol (12-methyl-tetradecanoyl, anteiso-C15) + L-serine → CMP + proton + Phosphatidylserine (12-methyl-tetradecanoyl, anteiso-C15) in the cytosol. anteisopentadecanoyl-CDPdiacylglycerol-serine O-phosphatidyltransferase (EC 2.7.8.8), encoded by WCK_RS06115.
- proton + Phosphatidylserine (12-methyl-tetradecanoyl, anteiso-C15) → Carbon dioxide + Phosphatidylethanolamine (12-methyl-tetradecanoyl, anteiso-C15) in the cytosol. anteisopentadecanoyl-phosphatidylserine decarboxylase (EC 4.1.1.65), encoded by WCK_RS20530.
- fa12coa,Anteiso-C17:0 CoA Anteisoheptadecanoyl-CoA + Glycerol 3-phosphate → 1-anteisoheptadecanoyl-sn-glycerol 3-phosphate (14-methyl-hexadecanoyl, anteiso-C17) + Coenzyme A in the cytosol. anteisoheptadecanoyl-glycerol-3-phosphate O-acyltransferase (EC 2.3.1.15), encoded by (WCK_RS21130 or WP_001579014.1) or (WCK_RS14035 and WCK_RS03765).
- 1-anteisoheptadecanoyl-sn-glycerol 3-phosphate (14-methyl-hexadecanoyl, anteiso-C17) + fa12coa,Anteiso-C17:0 CoA Anteisoheptadecanoyl-CoA → Coenzyme A + 1,2-dianteisoheptadecanoyl-sn-glycerol 3-phosphate (14-methyl-hexadecanoyl, anteiso-C17) in the cytosol. anteisoheptadecanoyl-1-acylglycerol-3-phosphate O-acyltransferase (EC 2.3.1.51), encoded by WCK_RS03990 or WP_000965712.1.
- CTP + proton + 1,2-dianteisoheptadecanoyl-sn-glycerol 3-phosphate (14-methyl-hexadecanoyl, anteiso-C17) → CDP-1,2-dianteisoheptadecanoylglycerol (14-methyl-hexadecanoyl, anteiso-C17) + Diphosphate in the cytosol. anteisoheptadecanoyl-phosphatidate cytidylyltransferase (EC 2.7.7.41), encoded by WP_000922446.1 or WCK_RS18585 or WCK_RS12370.
- CDP-1,2-dianteisoheptadecanoylglycerol (14-methyl-hexadecanoyl, anteiso-C17) + Glycerol 3-phosphate → CMP + proton + Phosphatidylglycerophosphate (14-methyl-hexadecanoyl, anteiso-C17) in the cytosol. anteisoheptadecanoyl-CDPdiacylglycerolsn-glycerol-3-phosphate 3-phosphatidyltransferase (EC 2.7.8.5), encoded by WCK_RS12375 or WCK_RS09650 or WP_001160187.1.
- Water + Phosphatidylglycerophosphate (14-methyl-hexadecanoyl, anteiso-C17) → Phosphatidylglycerol (14-methyl-hexadecanoyl, anteiso-C17) + hydrogenphosphate in the cytosol. anteisoheptadecanoyl-Phosphatidylglycerophosphate phosphohydrolase (EC 3.1.3.27), encoded by (WP_000154043.1 or WCK_RS17405) or (WCK_RS13185 or WP_001256551.1).
- CDP-1,2-dianteisoheptadecanoylglycerol (14-methyl-hexadecanoyl, anteiso-C17) + L-serine → CMP + proton + Phosphatidylserine (14-methyl-hexadecanoyl, anteiso-C17) in the cytosol. anteisoheptadecanoyl-CDPdiacylglycerol-serine O-phosphatidyltransferase (EC 2.7.8.8), encoded by WCK_RS06115.
- proton + Phosphatidylserine (14-methyl-hexadecanoyl, anteiso-C17) → Carbon dioxide + Phosphatidylethanolamine (14-methyl-hexadecanoyl, anteiso-C17) in the cytosol. anteisoheptadecanoyl-phosphatidylserine decarboxylase (EC 4.1.1.65), encoded by WCK_RS20530.
- Glycerol 3-phosphate + proton + fa1coa,Iso-C14:0 CoA Isotetradecanoyl-CoA → 1-isotetradecanoyl-sn-glycerol 3-phosphate (12-methyl-tridecanoyl, iso-C14) + Coenzyme A in the cytosol. isotetradecanoyl-glycerol-3-phosphate O-acyltransferase (EC 2.3.1.15), encoded by (WP_001579014.1 or WCK_RS21130) or (WCK_RS03765 and WCK_RS14035).

Subsystem: Glycerophospholipid metabolism